Pathway: Valine, leucine and isoleucine biosynthesis - Ralstonia pickettii 12J
KEGG pathway rpi00290
Organism: Ralstonia pickettii 12J (Prokaryotes > Bacteria > Betaproteobacteria > Ralstonia)
Genes are placed on KEGG's reference pathway by orthology. The organism may not use every step.
Class: Metabolism > Amino acid metabolism

Valine/isoleucine biosynthesis, pyruvate => valine / 2-oxobutanoate => isoleucine (module M00019, complete in this genome):
(1) Pyruvate => (S)-2-Acetolactate. (S)-2-Acetolactate + CO2 <=> 2 Pyruvate (R00226, EC 2.2.1.6). Catalysed by acetolactate synthase I/II/III large subunit: Rpic_1228, Rpic_2228, Rpic_4504; acetolactate synthase I/III small subunit: Rpic_2227.
(2) (S)-2-Acetolactate <=> 3-Hydroxy-3-methyl-2-oxobutanoic acid (R05071, EC 1.1.1.86). Catalysed by ketol-acid reductoisomerase: Rpic_2226.
(3) 3-Hydroxy-3-methyl-2-oxobutanoic acid <=> (R)-2,3-Dihydroxy-3-methylbutanoate. (R)-2,3-Dihydroxy-3-methylbutanoate + NADP+ <=> 3-Hydroxy-3-methyl-2-oxobutanoic acid + NADPH + H+ (R04440, EC 1.1.1.86). Catalysed by ketol-acid reductoisomerase: Rpic_2226.
* Alternative to steps 2-3: (S)-2-Acetolactate => (R)-2,3-Dihydroxy-3-methylbutanoate. (R)-2,3-Dihydroxy-3-methylbutanoate + NADP+ <=> (S)-2-Acetolactate + NADPH + H+ (R04439, EC 1.1.1.86). Catalysed by ketol-acid reductoisomerase: Rpic_2226.
(4) (R)-2,3-Dihydroxy-3-methylbutanoate => 3-Methyl-2-oxobutanoic acid. (R)-2,3-Dihydroxy-3-methylbutanoate <=> 3-Methyl-2-oxobutanoic acid + H2O (R04441, EC 4.2.1.9). Catalysed by dihydroxy-acid dehydratase: Rpic_2676, Rpic_2694.
(5) 3-Methyl-2-oxobutanoic acid => L-Valine. L-Valine + 2-Oxoglutarate <=> 3-Methyl-2-oxobutanoic acid + L-Glutamate (R01214, EC 2.6.1.42). Catalysed by branched-chain amino acid aminotransferase: Rpic_4107.
(6) New starting compound: 2-Oxobutanoate => (S)-2-Aceto-2-hydroxybutanoate. Pyruvate + 2-Oxobutanoate <=> (S)-2-Aceto-2-hydroxybutanoate + CO2 (R08648, EC 2.2.1.6). Catalysed by acetolactate synthase I/II/III large subunit: Rpic_1228, Rpic_2228, Rpic_4504; acetolactate synthase I/III small subunit: Rpic_2227.
(7) (S)-2-Aceto-2-hydroxybutanoate <=> (R)-3-Hydroxy-3-methyl-2-oxopentanoate (R05069, EC 1.1.1.86). Catalysed by ketol-acid reductoisomerase: Rpic_2226.
(8) (R)-3-Hydroxy-3-methyl-2-oxopentanoate <=> (R)-2,3-Dihydroxy-3-methylpentanoate. (R)-2,3-Dihydroxy-3-methylpentanoate + NADP+ <=> (R)-3-Hydroxy-3-methyl-2-oxopentanoate + NADPH + H+ (R05068, EC 1.1.1.86). Catalysed by ketol-acid reductoisomerase: Rpic_2226.
(9) (R)-2,3-Dihydroxy-3-methylpentanoate => (S)-3-Methyl-2-oxopentanoic acid. (R)-2,3-Dihydroxy-3-methylpentanoate <=> (S)-3-Methyl-2-oxopentanoic acid + H2O (R05070, EC 4.2.1.9). Catalysed by dihydroxy-acid dehydratase: Rpic_2676, Rpic_2694.
(10) (S)-3-Methyl-2-oxopentanoic acid => L-Isoleucine. L-Isoleucine + 2-Oxoglutarate <=> (S)-3-Methyl-2-oxopentanoic acid + L-Glutamate (R02199, EC 2.6.1.42). Catalysed by branched-chain amino acid aminotransferase: Rpic_4107.

Leucine biosynthesis, 2-oxoisovalerate => 2-oxoisocaproate (module M00432, complete in this genome):
(1) 3-Methyl-2-oxobutanoic acid + Acetyl-CoA => alpha-Isopropylmalate. alpha-Isopropylmalate + CoA <=> Acetyl-CoA + 3-Methyl-2-oxobutanoic acid + H2O (R01213, EC 2.3.3.13). Catalysed by 2-isopropylmalate synthase: Rpic_2223, Rpic_4806.
(2) alpha-Isopropylmalate <=> (2R,3S)-3-Isopropylmalate. alpha-Isopropylmalate <=> 2-Isopropylmaleate + H2O (R03968, EC 4.2.1.33). Catalysed by 3-isopropylmalate/(R)-2-methylmalate dehydratase large subunit: Rpic_1381, Rpic_2145; 3-isopropylmalate/(R)-2-methylmalate dehydratase small subunit: Rpic_1382, Rpic_2144. Then: (2R,3S)-3-Isopropylmalate <=> 2-Isopropylmaleate + H2O (R04001, EC 4.2.1.33). Catalysed by 3-isopropylmalate/(R)-2-methylmalate dehydratase large subunit: Rpic_1381, Rpic_2145; 3-isopropylmalate/(R)-2-methylmalate dehydratase small subunit: Rpic_1382, Rpic_2144.
(3) (2R,3S)-3-Isopropylmalate => 4-Methyl-2-oxopentanoate. (2R,3S)-3-Isopropylmalate + NAD+ <=> (2S)-2-Isopropyl-3-oxosuccinate + NADH + H+ (R04426, EC 1.1.1.85). Catalysed by 3-isopropylmalate dehydrogenase: Rpic_2143. Then: 4-Methyl-2-oxopentanoate + CO2 <=> (2S)-2-Isopropyl-3-oxosuccinate (R01652). Non-enzymatic.

Isoleucine biosynthesis, pyruvate => 2-oxobutanoate (module M00535, partly present):
(1) Pyruvate => (R)-2-Methylmalate. Reaction R07399. No gene is listed for this step.
(2) (R)-2-Methylmalate => 2-Methylmaleate. (R)-2-Methylmalate <=> 2-Methylmaleate + H2O (R03896, EC 4.2.1.35). Catalysed by 3-isopropylmalate/(R)-2-methylmalate dehydratase large subunit: Rpic_1381, Rpic_2145; 3-isopropylmalate/(R)-2-methylmalate dehydratase small subunit: Rpic_1382, Rpic_2144.
(3) 2-Methylmaleate => D-erythro-3-Methylmalate. 2-Methylmaleate + H2O <=> D-erythro-3-Methylmalate (R03898, EC 4.2.1.35). Catalysed by 3-isopropylmalate/(R)-2-methylmalate dehydratase large subunit: Rpic_1381, Rpic_2145; 3-isopropylmalate/(R)-2-methylmalate dehydratase small subunit: Rpic_1382, Rpic_2144.
(4) D-erythro-3-Methylmalate => 2-Oxobutanoate. 2-Oxobutanoate + CO2 + NADH + H+ <=> D-erythro-3-Methylmalate + NAD+ (R00994, EC 1.1.1.85). Catalysed by 3-isopropylmalate dehydrogenase: Rpic_2143.

Further reactions:
* L-Threonine => 2-Oxobutanoate. L-Threonine <=> 2-Oxobutanoate + Ammonia (R00996, EC 4.3.1.19). Catalysed by threonine dehydratase: Rpic_0325, Rpic_0819.
* 3-Methyl-2-oxobutanoic acid <=> L-Valine. L-Valine + Pyruvate <=> 3-Methyl-2-oxobutanoic acid + L-Alanine (R01215, EC 2.6.1.66). Catalysed by alanine-synthesizing transaminase: Rpic_1201.
* L-Leucine <=> 4-Methyl-2-oxopentanoate. L-Leucine + 2-Oxoglutarate <=> 4-Methyl-2-oxopentanoate + L-Glutamate (R01090, EC 2.6.1.42). Catalysed by branched-chain amino acid aminotransferase: Rpic_4107.

Modules complete in this genome:
* Valine/isoleucine biosynthesis, pyruvate => valine / 2-oxobutanoate => isoleucine (M00019)
* Isoleucine biosynthesis, threonine => 2-oxobutanoate => isoleucine (M00570)
* Leucine biosynthesis, 2-oxoisovalerate => 2-oxoisocaproate (M00432)
